Lactobacillus casei BL23 (Tjmoutinho/Lactobacillus): Peptidoglycan biosynthesis
Organism: Lacticaseibacillus casei BL23
7 reactions and 5 genes.
The model file names no subsystems; reactions are grouped by the subsystem or pathway that their identifiers have in BiGG, VMH, KEGG or MetaCyc, so a group may be only a fragment of its pathway.

1. UDP-N-acetylmuramoyl-L-alanyl-D-glutamate:L-lysine gamma-ligase (ADP-forming), EC 6.3.2.7
   ATP + L-Lysine + UDP-N-acetylmuramoyl-L-alanyl-D-glutamate ⇌ ADP + Phosphate + H+ + UDP-N-acetylmuramoyl-L-alanyl-D-glutamyl-L-lysine  (cytosol)
   Genes: 543734_._4_._peg_._764

2. Undecaprenyl-diphosphate phosphohydrolase, EC 3.6.1.27
   H2O + Bactoprenyl diphosphate → Phosphate + 2 H+ + Undecaprenylphosphate  (cytosol)
   Genes: 543734_._4_._peg_._942

3. UDPMurAc(oyl-L-Ala-D-gamma-Glu-L-Lys-D-Ala-D-Ala):undecaprenyl-phosphate phospho-N-acetylmuramoyl-pentapeptide-transferase, EC 2.7.8.13
   Undecaprenylphosphate + UDPMurAc(oyl-L-Ala-D-gamma-Glu-L-Lys-D-Ala-D-Ala) ⇌ UMP + MurAc(oyl-L-Ala-D-gamma-Glu-L-Lys-D-Ala-D-Ala)-diphospho- undecaprenol  (cytosol)
   Genes: 543734_._4_._peg_._1406

4. UDP-N-acetylmuramoyl-L-alanyl-gamma-D-glutamyl-meso-2,6-diaminopimeloyl-D-alanyl-D-alanine:undecaprenyl-phosphate phospho-N-acetylmuramoyl-pentapeptide-transferase, EC 2.7.8.13
   Undecaprenylphosphate + UDP-N-acetylmuramoyl-L-alanyl-D-glutamyl-6-carboxy-L-lysyl-D-alanyl- D-alanine ⇌ UMP + Undecaprenyl-diphospho-N-acetylmuramoyl-L-alanyl-D-glutamyl-meso-2-6-diaminopimeloyl-D-alanyl-D-alanine  (cytosol)
   Genes: 543734_._4_._peg_._1406

5. UDP-N-acetyl-D-glucosamine:undecaprenyl-diphospho-N-acetylmuramoyl-L-alanyl-gamma-D-glutamyl-meso-2,6-diaminopimeloyl-D-alanyl-D-alanine 4-beta-N-acetylglucosaminlytransferase, EC 2.4.1.227
   UDP-N-acetylglucosamine + Undecaprenyl-diphospho-N-acetylmuramoyl-L-alanyl-D-glutamyl-meso-2-6-diaminopimeloyl-D-alanyl-D-alanine ⇌ UDP + Undecaprenyl-diphospho-N-acetylmuramoyl--N-acetylglucosamine-L-ala-D-glu-meso-2-6-diaminopimeloyl-D-ala-D-ala  (cytosol)
   Genes: 543734_._4_._peg_._1408

6. UDP-N-acetyl-D-glucosamine:N-acetyl-alpha-D-muramyl(oyl-L-Ala-gamma-D-Glu-L-Lys-D-Ala-D-Ala)-diphosphoundecaprenol 4-beta-N-acetylglucosaminlytransferase, EC 2.4.1.227
   UDP-N-acetylglucosamine + MurAc(oyl-L-Ala-D-gamma-Glu-L-Lys-D-Ala-D-Ala)-diphospho- undecaprenol ⇌ UDP + Undecaprenyl-diphospho-N-acetylmuramoyl-(N-acetylglucosamine)-L-alanyl-gamma-D-glutamyl-L-lysyl-D-alanyl-D-alanine  (cytosol)
   Genes: 543734_._4_._peg_._1408

7. Undecaprenyl-diphospho-N-acetylmuramoyl-(N-acetylglucosamine)-L-alanyl-gamma-D-glutamyl-L-lysyl-D-alanyl-D-alanine:ammonia ligase (ADP-forming), EC 6.3.5.-
   ATP + NH3 + Undecaprenyl-diphospho-N-acetylmuramoyl-(N-acetylglucosamine)-L-alanyl-gamma-D-glutamyl-L-lysyl-D-alanyl-D-alanine → ADP + Phosphate + H+ + Undecaprenyl-diphospho-N-acetylmuramoyl-(N-acetylglucosamine)-L-alanyl-D-isoglutaminyl-L-lysyl-D-alanyl-D-alanine  (cytosol)
   Genes: 543734_._4_._peg_._1774